Oxidative phosphorylation in Saccharomyces cerevisiae S288C
Subsystem of iTO977 (Fxe/biomodels), a genome-scale metabolic model of Saccharomyces cerevisiae S288C. It holds 17 reactions and 70 genes.

1. Malate dehydrogenase, peroxisomal, EC 1.1.1.37
   malate_C4H6O5 + NAD(+)_C21H27N7O14P2 ⇌ oxaloacetate_C4H4O5 + NADH_C21H29N7O14P2  (peroxisome)
   Genes: MDH3 [YDL078C]

2. Inorganic pyrophosphatase, EC 3.6.1.1
   diphosphate_H4O7P2 → 2 phosphate_H3O4P  (cytoplasm)
   Genes: IPP1 [YBR011C]

3. Inorganic pyrophosphatase, mitochondrial, EC 3.6.1.1
   diphosphate_H4O7P2 → 2 phosphate_H3O4P  (mitochondrion)
   Genes: PPA2 [YMR267W]

4. ATP synthase complex, mitochondrial
   phosphate_H3O4P + ADP_C10H15N5O10P2 → ATP_C10H16N5O13P3 + 3 H(+)  (mitochondrion)
   Genes: (((((((((((((((((((((((((((((ATP1 [YBL099W] and ATP15 [YPL271W]) and ATP16 [YDL004W]) and ATP6 [Q0085]) and ATP3 [YBR039W]) and VMA2 [YBR127C]) and ATP4 [YPL078C]) and ATP5 [YDR298C]) and ATP17 [YDR377W]) and ATP2 [YJR121W]) and ATP7 [YKL016C]) and ATP14 [YLR295C]) and ATP8 [Q0080]) and OLI1 [Q0130]) and ATP19 [YOL077W_A]) and ATP20 [YPR020W]) and VMA1 [YDL185W]) and VMA3 [YEL027W]) and VMA8 [YEL051W]) and VMA7 [YGR020C]) and VMA16 [YHR026W]) and VMA10 [YHR039C_A]) and VMA5 [YKL080W]) and VMA6 [YLR447C]) and STV1 [YMR054W]) and VPH1 [YOR270C]) and VMA4 [YOR332W]) and VMA11 [YPL234C]) and VMA13 [YPR036W]) and INH1 [YDL181W]) and TIM11 [YDR322C_A]

5. Formate dehydrogenase, EC 1.2.2.1
   ubiquinone-9_C54H82O4 [mitochondrion] + formate_CH2O2 [cytoplasm] → 2 H(+) [extracellular] + ubiquinol [mitochondrion] + CO2_CO2 [cytoplasm]

6. Fumarate hydratase, mitochondrial, EC 4.2.1.2
   fumarate_C4H4O4 ⇌ malate_C4H6O5  (cytoplasm)
   Genes: FUM1 [YPL262W]

7. Malate dehydrogenase, cytoplasmic, EC 1.1.1.37
   NAD(+)_C21H27N7O14P2 + malate_C4H6O5 ⇌ oxaloacetate_C4H4O5 + NADH_C21H29N7O14P2  (cytoplasm)
   Genes: MDH2 [YOL126C]

8. External NADH-ubiquinone oxidoreductase 1, mitochondrial, EC 1.6.5.3
   NADH_C21H29N7O14P2 [cytoplasm] + ubiquinone-9_C54H82O4 [mitochondrion] → NAD(+)_C21H27N7O14P2 [cytoplasm] + ubiquinol [mitochondrion]
   Genes: NDE2 [YDL085W] or NDE1 [YMR145C]

9. Malate dehydrogenase, mitochondrial, EC 1.1.1.37
   malate_C4H6O5 + NAD(+)_C21H27N7O14P2 ⇌ NADH_C21H29N7O14P2 + oxaloacetate_C4H4O5  (mitochondrion)
   Genes: MDH1 [YKL085W]

10. NADH-ubiquinone oxidoreductase, mitochondrial, EC 1.6.5.3
   ubiquinone-9_C54H82O4 + NADH_C21H29N7O14P2 → ubiquinol + NAD(+)_C21H27N7O14P2  (mitochondrion)

11. Fumarate hydratase, mitochondrial, EC 4.2.1.2
   fumarate_C4H4O4 ⇌ malate_C4H6O5  (mitochondrion)
   Genes: FUM1 [YPL262W]

12. Fumarate reductase
   fumarate_C4H4O4 + FADH2_C27H35N9O15P2 → succinate_C4H6O4 + FAD_C27H33N9O15P2  (mitochondrion)
   Genes: OSM1 [YJR051W]

13. Succinate dehydrogenase [ubiquinone] cytochrome b subunit, mitochondrial, EC 1.3.5.1
   succinate_C4H6O4 + FAD_C27H33N9O15P2 ⇌ fumarate_C4H4O4 + FADH2_C27H35N9O15P2  (mitochondrion)
   Genes: (((((SDH3 [YKL141W] and SDH1 [YKL148C]) and SDH2 [YLL041C]) and SDH4 [YDR178W]) and SHH4 [YLR164W]) and SHH3 [YMR118C]) and SDH9 [YJL045W]

14. Succinate dehydrogenase [ubiquinone] cytochrome b subunit, mitochondrial, EC 1.3.5.1
   ubiquinone-9_C54H82O4 + FADH2_C27H35N9O15P2 ⇌ ubiquinol + FAD_C27H33N9O15P2  (mitochondrion)
   Genes: ((SDH3 [YKL141W] and SDH1 [YKL148C]) and SDH2 [YLL041C]) and SDH4 [YDR178W]

15. NADPH--cytochrome P450 reductase, EC 1.6.2.4
   2 ferricytochrome c [mitochondrion] + NADPH_C21H30N7O17P3 [cytoplasm] → 2 ferrocytochrome c [mitochondrion] + NADP(+)_C21H28N7O17P3 [cytoplasm]
   Genes: NCP1 [YHR042W]

16. Cytochrome c oxidase subunit 1, EC 1.9.3.1
   4 ferrocytochrome c + oxygen + 6 H(+) → 4 ferricytochrome c  (mitochondrion)
   Genes: ((((((((((COX1 [Q0045] and COX2 [Q0250]) and COX3 [Q0275]) and COX9 [YDL067C]) and COX4 [YGL187C]) and COX13 [YGL191W]) and COX6 [YHR051W]) and CYC1 [YJR048W]) and COX12 [YLR038C]) and COX8 [YLR395C]) and COX7 [YMR256C]) and COX5A [YNL052W]

17. Cytochrome b-c1 complex subunit Rieske, mitochondrial, EC 1.10.2.2
   2 ferricytochrome c + ubiquinol + 1.5 H(+) → 2 ferrocytochrome c + ubiquinone-9_C54H82O4  (mitochondrion)
   Genes: (((((((((RIP1 [YEL024W] and COB [Q0105]) and CYT1 [YOR065W]) and COR1 [YBL045C]) and QCR2 [YPR191W]) and QCR2 [YPR191W]) and QCR6 [YFR033C]) and QCR7 [YDR529C]) and QCR8 [YJL166W]) and QCR9 [YGR183C]) and QCR10 [YHR001W_A]

Genes: MDH1, MDH3, ATP1, ATP15, ATP16, ATP6, ATP3, VMA2, ATP4, ATP5, ATP17, ATP2, ATP7, ATP14, ATP8, OLI1, ATP19, ATP20, VMA1, VMA3, VMA8, VMA7, VMA16, VMA10, VMA5, VMA6, STV1, VPH1, VMA4, VMA11, VMA13, INH1, TIM11, MDH2, IPP1, PPA2, FUM1, NDE2, NDE1, OSM1, NCP1, COX1, COX2, COX3, COX9, COX4, COX13, COX6, CYC1, COX12, COX8, COX7, COX5A, RIP1, COB, CYT1, COR1, QCR2, QCR6, QCR7, QCR8, QCR9, QCR10, SDH3, SDH1, SDH2, SDH4, SHH4, SHH3, SDH9